AGORA2 Bacillus megaterium NBRC 15308 ATCC 14581: Fructose and mannose metabolism
Organism: Bacillus megaterium NBRC 15308 ATCC 14581
12 reactions and 17 genes.

reaction | equation | compartment | EC | gene rule | PMID
FBA2: D-Fructose 1-Phosphate D-Glyceraldehyde-3-Phosphate-Lyase | D-Fructose 1-phosphate ⇌ Dihydroxyacetone phosphate + D-Glyceraldehyde | cytosol | 4.1.2.13 | BMT_RS06420 | -
M1PD: mannitol-1-phosphate 5-dehydrogenase | D-Mannitol 1-phosphate + NAD+ ⇌ D-Fructose 6-phosphate + H+ + NADH | cytosol | 1.1.1.17 | BMT_RS27100 | -
MAN6PI: Mannose-6-Phosphate Isomerase | D-Mannose 6-phosphate ⇌ D-Fructose 6-phosphate | cytosol | 5.3.1.8 | BMT_RS12390 or BMT_RS18530 or BMT_RS05280 | -
MAN1PT: mannose-1-phosphate guanylyltransferase | GTP + H+ + D-Mannose 1-phosphate → GDP-alpha-D-mannose(2-) + Diphosphate | cytosol | 2.7.7.13 | BMT_RS10310 | -
GMAND: GDP-D-Mannose Dehydratase | GDP-alpha-D-mannose(2-) → GDP-4-dehydro-6-deoxy-alpha-D-mannose(2-) + H2O | cytosol | 4.2.1.47 | BMT_RS10000 | -
GFUCS: GDP-L-Fucose Synthase | GDP-4-dehydro-6-deoxy-alpha-D-mannose(2-) + H+ + NADPH → GDP-L-fucose(2-) + NADP+ | cytosol | 1.1.1.271 | BMT_RS09995 | -
MAN1PT2: Mannose-1-Phosphate Guanylyltransferase (GDP) | GDP + H+ + D-Mannose 1-phosphate → GDP-alpha-D-mannose(2-) + phosphate | cytosol | 2.7.7.22 | BMT_RS05290 | -
MANA4: Alpha-galactosidase (EC 3.2.1.22) | H2O + mannotriose (beta-1,4) ⇌ D-Galactose + Melibiose | cytosol | 3.2.1.22 | BMT_RS22850 or BMT_RS26825 | -
PMANM: Phosphomannomutase | D-Mannose 1-phosphate ⇌ D-Mannose 6-phosphate | cytosol | 5.4.2.8 | BMT_RS10310 or BMT_RS17220 | -
SBTD_D2: D-Sorbitol Dehydrogenase (D-Fructose Producing) | NAD+ + D-glucitol → D-Fructose + H+ + NADH | cytosol | 1.1.1.14, 1.1.1.15 | BMT_RS16775 | -
HEX7: Hexokinase (D-Fructose:ATP) | ATP + D-Fructose → ADP + D-Fructose 6-phosphate + H+ | cytosol | 2.7.1.1, 2.7.1.4 | BMT_RS16785 or BMT_RS23985 or BMT_RS05150 | -
XYLI2: xylose isomerase | D-glucose ⇌ D-Fructose | cytosol | 5.3.1.5 | BMT_RS11430 | -

Genes: BMT_RS06420, BMT_RS09995, BMT_RS10000, BMT_RS16785, BMT_RS23985, BMT_RS05150, BMT_RS27100, BMT_RS10310, BMT_RS05290, BMT_RS12390, BMT_RS18530, BMT_RS05280, BMT_RS22850, BMT_RS26825, BMT_RS17220, BMT_RS16775, BMT_RS11430